# Inositol phosphate metabolism - Enterococcus faecium T110
KEGG pathway eft00562
Organism: Enterococcus faecium T110 (Prokaryotes > Bacteria > Bacilli > Enterococcus)
Projected from a reference pathway through KEGG orthologs, so not all of it need apply to this organism.
Class: Metabolism > Carbohydrate metabolism

[Reactions]
- 1D-myo-Inositol 3-phosphate => myo-Inositol. 1D-myo-Inositol 3-phosphate + H2O <=> myo-Inositol + Orthophosphate (R01187, EC 3.1.3.25). Catalysed by myo-inositol-1(or 4)-monophosphatase: M395_07635.
- 1-Phosphatidyl-D-myo-inositol => Inositol 1-phosphate. 1-Phosphatidyl-D-myo-inositol + H2O <=> Inositol 1-phosphate + 1,2-Diacyl-sn-glycerol (R03332, EC 4.6.1.13). Catalysed by 1-phosphatidylinositol phosphodiesterase: M395_06895.
- Inositol 1-phosphate => myo-Inositol. Inositol 1-phosphate + H2O <=> myo-Inositol + Orthophosphate (R01185, EC 3.1.3.25). Catalysed by myo-inositol-1(or 4)-monophosphatase: M395_07635.
- Glycerone phosphate => D-Glyceraldehyde 3-phosphate. D-Glyceraldehyde 3-phosphate <=> Glycerone phosphate (R01015, EC 5.3.1.1). Catalysed by triosephosphate isomerase (TIM): M395_03800.
- myo-Inositol 4-phosphate => myo-Inositol. myo-Inositol 4-phosphate + H2O <=> myo-Inositol + Orthophosphate (R01186, EC 3.1.3.25). Catalysed by myo-inositol-1(or 4)-monophosphatase: M395_07635.
